One subsystem of MethanothrixSoehngeniiGP6.mdl (vicru93/Community-scale-metabolic-modelling-in-AD), a genome-scale metabolic model of an organism or community that the file does not name: 9 reactions and 9 genes.
The model file names no subsystems; reactions are grouped by the subsystem or pathway that their identifiers have in BiGG, VMH, KEGG or MetaCyc, so a group may be only a fragment of its pathway.

1. D-ribulose 5-phosphate formate-lyase (L-3,4-dihydroxybutan-2-one 4-phosphate-forming), EC 4.1.99.12
   D-Ribulose5-phosphate => Formate + H+ + 3-4-dihydroxy-2-butanone4-phosphate  (cytosol)
   Genes: MethanothrixSoehngeniiGP6.CDS.1113

2. 5-amino-6-(D-ribitylamino)uracil butanedionetransferase, EC 2.5.1.78
   4--1-D-Ribitylamino-5-aminouracil + 3-4-dihydroxy-2-butanone4-phosphate => 2 H2O + Phosphate + H+ + 6-7-Dimethyl-8--1-D-ribityllumazine  (cytosol)
   Genes: MethanothrixSoehngeniiGP6.CDS.2204_mRNA and MethanothrixSoehngeniiGP6.CDS.2204

3. 6,7-Dimethyl-8-(1-D-ribityl)lumazine:6,7-dimethyl-8-(1-D-ribityl)lumazine 2,3-butanediyltransferase, EC 2.5.1.9
   H+ + 2 6-7-Dimethyl-8--1-D-ribityllumazine => Riboflavin + 4--1-D-Ribitylamino-5-aminouracil  (cytosol)
   Genes: MethanothrixSoehngeniiGP6.CDS.1567 and MethanothrixSoehngeniiGP6.CDS.1567_mRNA

4. GTP 7,8-8,9-dihydrolase (diphosphate-forming), EC 3.5.4.25
   3 H2O + GTP => PPi + Formate + 3 H+ + 2,5-Diamino-6-(5'-phosphoribosylamino)-4-pyrimidineone  (cytosol)
   Genes: MethanothrixSoehngeniiGP6.CDS.1113

5. 2,5-diamino-6-(5-phospho-D-ribitylamino)pyrimidin-4(3H)-one:NAD+ 1'-oxidoreductase, EC 1.1.1.302
   NADH + H+ + 2,5-Diamino-6-(5'-phosphoribosylamino)-4-pyrimidineone <=> NAD + 2,5-diamino-6-ribitylamino-4(3H)-pyrimidinone 5'-phosphate  (cytosol)
   Genes: MethanothrixSoehngeniiGP6.CDS.167 and MethanothrixSoehngeniiGP6.CDS.167_mRNA

6. 2,5-Diamino-6-hydroxy-4-(5-phosphoribosylamino)-pyrimidine 2-aminohydrolase, EC 3.5.4.26
   H2O + H+ + 2,5-Diamino-6-(5'-phosphoribosylamino)-4-pyrimidineone => 5-Amino-6--5-phosphoribosylaminouracil + NH3  (cytosol)

7. 5-amino-6-(5-phosphoribitylamino)uracil:NADP+ 1'-oxidoreductase, EC 1.1.1.193
   NADPH + H+ + 5-Amino-6--5-phosphoribosylaminouracil => NADP + 5-Amino-6--5-phosphoribitylaminouracil  (cytosol)

8. pyrimidine phosphatase, EC 3.1.3.-, 3.1.3.104
   5-Amino-6--5-phosphoribitylaminouracil + H2O => Phosphate + 4--1-D-Ribitylamino-5-aminouracil  (cytosol)

9. ATP:FMN adenylyltransferase, EC 2.7.7.2
   ATP + FMN => PPi + FAD  (cytosol)
   Genes: MethanothrixSoehngeniiGP6.CDS.1433 and MethanothrixSoehngeniiGP6.CDS.1433_mRNA

Genes: MethanothrixSoehngeniiGP6.CDS.1113, MethanothrixSoehngeniiGP6.CDS.2204_mRNA, MethanothrixSoehngeniiGP6.CDS.2204, MethanothrixSoehngeniiGP6.CDS.1567, MethanothrixSoehngeniiGP6.CDS.1567_mRNA, MethanothrixSoehngeniiGP6.CDS.1433, MethanothrixSoehngeniiGP6.CDS.1433_mRNA, MethanothrixSoehngeniiGP6.CDS.167, MethanothrixSoehngeniiGP6.CDS.167_mRNA

Subsystem: Riboflavin metabolism